One subsystem of AGORA2 Bacillus wiedmannii MM3, a genome-scale metabolic model of Bacillus wiedmannii MM3, version 2.01: 16 reactions and 27 genes.

- 1-Pyrroline-5-carboxylate + 2 Water + Nicotinamide adenine dinucleotide → L-glutamate + proton + Nicotinamide adenine dinucleotide - reduced in the cytosol. 1-pyrroline-5-carboxylate dehydrogenase (EC 1.5.1.12), encoded by BCERE0006_RS01430. MetaNetX MNXR69619.
- ATP + L-glutamate + proton ⇌ ADP + L-Glutamyl 1-phosphate in the cytosol. ATP:L-glutamate 1-phosphotransferase, encoded by BCERE0006_RS23965 or WP_001036336.1.
- ATP + L-glutamate + Ammonium → ADP + L-glutamine + proton + hydrogenphosphate in the cytosol. Glutamine Synthetase (EC 6.3.1.2), encoded by 526971.3.4218_18.peg. Rhea 16172; KEGG R00253; MetaNetX MNXR100024.
- D-Glutamyl-peptide + L-glutamine ⇌ 5-L-Glutamyl-D-glutamyl-peptide + Ammonium in the cytosol. L-Glutamine:D-glutamyl-peptide 5-glutamyltransferase, encoded by BCERE0006_RS18645 or WP_000635323.1.
- L-glutamine + Water → L-glutamate + Ammonium in the cytosol. glutaminase (EC 1.4.1.13, 1.4.7.1, 3.5.1.2, 3.5.1.38, 4.3.3.6, 6.3.4.2, 6.3.5.2, 6.3.5.4, 6.3.5.5), encoded by 526971.3.882.peg. Rhea 15892; KEGG R00256; MetaNetX MNXR100030.
- L-glutamate + proton → 4-Aminobutanoate + Carbon dioxide in the cytosol. Glutamate Decarboxylase (EC 4.1.1.15), encoded by (BCERE0006_RS11650 or WP_001136866.1) or (WP_001075290.1 or BCERE0006_RS18650 or WP_000084891.1). Rhea 17788; KEGG R00261; MetaNetX MNXR95942.
- 4-Aminobutanoate + 2-Oxoglutarate → L-glutamate + Succinic semialdehyde in the cytosol. 4-aminobutyrate transaminase (EC 2.6.1.19), encoded by BCERE0006_RS01505.
- L-glutamate + Water + Nicotinamide adenine dinucleotide → 2-Oxoglutarate + proton + Nicotinamide adenine dinucleotide - reduced + Ammonium in the cytosol. glutamate dehydrogenase (NAD) (EC 1.4.1.4), encoded by 526971.3.2035_6.peg. MetaNetX MNXR82979.
- 2-Oxoglutarate + D-alanine ⇌ D-Glutamate + Pyruvate in the cytosol. D-alanine transaminase (EC 2.6.1.21), encoded by (BCERE0006_RS10390 or BCERE0006_RS24525) or (WP_002008975.1 or WP_000648369.1). MetaNetX MNXR629.
- D-Glutamate ⇌ 5-Oxo-D-proline + Water in the cytosol. D-Glutamate hydro-lyase (cyclizing), encoded by BCERE0006_RS20925 or WP_000621731.1.
- D-Glutamate + Water + O2 → 2-Oxoglutarate + Hydrogen peroxide + Ammonium in the cytosol. D-Glutamate(D-aspartate):oxygen oxidoreductase (deaminating), encoded by WP_001215279.1.
- L-glutamate + Water + Nicotinamide adenine dinucleotide phosphate ⇌ 2-Oxoglutarate + proton + Nicotinamide adenine dinucleotide phosphate - reduced + Ammonium in the cytosol. glutamate dehydrogenase (NADP) (EC 1.4.1.4), encoded by 526971.3.2035_2.peg. MetaNetX MNXR82980.
- 2 L-glutamate + Nicotinamide adenine dinucleotide phosphate ⇌ 2-Oxoglutarate + L-glutamine + proton + Nicotinamide adenine dinucleotide phosphate - reduced in the cytosol. L-Glutamate:NADP+ oxidoreductase (transaminating) (EC 1.4.1.13), encoded by unknown gene and (BCERE0006_RS12405 or BCERE0006_RS06425 or BCERE0006_RS02250). MetaNetX MNXR31609.
- 2-Oxoglutarate + L-glutamine + proton + Nicotinamide adenine dinucleotide - reduced → 2 L-glutamate + Nicotinamide adenine dinucleotide in the cytosol. glutamate synthase (NADH2) (EC 1.4.1.13), encoded by 526971.3.1000_1.peg. MetaNetX MNXR31608.
- D-Glutamate ⇌ L-glutamate in the cytosol. glutamate racemase (EC 5.1.1.3), encoded by 526971.3.5192.peg. MetaNetX MNXR31606.
- L-Glutamate 5-semialdehyde + Water + Nicotinamide adenine dinucleotide → L-glutamate + 2 proton + Nicotinamide adenine dinucleotide - reduced in the cytosol. 1-pyrroline-5-carboxylate dehydrogenase (EC 1.5.1.12), encoded by BCERE0006_RS01430. MetaNetX MNXR32297.

Genes: BCERE0006_RS01505, BCERE0006_RS10390, BCERE0006_RS24525, WP_002008975.1, WP_000648369.1, BCERE0006_RS23965, WP_001036336.1, 526971.3.4218_18.peg, BCERE0006_RS11650, WP_001136866.1, WP_001075290.1, BCERE0006_RS18650, WP_000084891.1, 526971.3.2035_6.peg, 526971.3.2035_2.peg, BCERE0006_RS18645, WP_000635323.1, BCERE0006_RS20925, WP_000621731.1, 526971.3.882.peg, WP_001215279.1, BCERE0006_RS12405, BCERE0006_RS06425, BCERE0006_RS02250, 526971.3.5192.peg, 526971.3.1000_1.peg, BCERE0006_RS01430

Subsystem: Glutamate metabolism